AGORA2 Enterococcus faecalis ATCC 19433: Pentose phosphate pathway
Organism: Enterococcus faecalis ATCC 19433
26 reactions and 35 genes.

- 5-Dehydro-D-gluconate + proton + Nicotinamide adenine dinucleotide phosphate - reduced <=> D-gluconate + Nicotinamide adenine dinucleotide phosphate in the cytosol. 5-dehydro-D-gluconate reductase (EC 1.1.1.69), encoded by WP_002362994.1. MetaNetX MNXR7181.
- D-gluconate => 2-Dehydro-3-deoxy-D-gluconate + Water in the cytosol. Gluconate dehydratase (EC 4.2.1.39), encoded by WMC_RS13665. MetaNetX MNXR7637.
- ATP + D-gluconate => 6-Phospho-D-gluconate + ADP + proton in the cytosol. gluconokinase (EC 2.7.1.12), encoded by WMC_RS17385 or WMC_RS17385. Rhea 19436; KEGG R01737; MetaNetX MNXR100390.
- 6-Phospho-D-gluconate => 2-Dehydro-3-deoxy-D-gluconate 6-phosphate + Water in the cytosol. 6-phosphogluconate dehydratase (EC 4.2.1.12), no gene assigned. MetaNetX MNXR1874.
- 2-Dehydro-3-deoxy-D-gluconate 6-phosphate => Glyceraldehyde 3-phosphate + Pyruvate in the cytosol. 2-dehydro-3-deoxy-phosphogluconate aldolase (EC 4.1.2.14), no gene assigned.
- 2-deoxy-D-ribose 5-phosphate(2-) <=> Acetaldehyde + Glyceraldehyde 3-phosphate in the cytosol. 2-Deoxy-D-ribose-5-phosphate acetaldehyde-lyase (EC 4.1.2.4), encoded by WMC_RS04205. MetaNetX MNXR50871.
- Glyceraldehyde 3-phosphate + Sedoheptulose 7-phosphate <=> D-Erythrose 4-phosphate + D-Fructose 6-phosphate in the cytosol. Transaldolase (EC 2.2.1.2), encoded by 1169286.3.2023_41.peg. KEGG R01827; MetaNetX MNXR104715.
- Sedoheptulose 1,7-bisphosphate <=> Dihydroxyacetone phosphate + D-Erythrose 4-phosphate in the cytosol. Sedoheptulose 1,7-bisphosphate D-glyceraldehyde-3-phosphate-lyase (EC 4.1.2.13), encoded by WMC_RS08705. MetaNetX MNXR2186.
- D-Erythrose 4-phosphate + D-xylulose 5-phosphate(2-) <=> D-Fructose 6-phosphate + Glyceraldehyde 3-phosphate in the cytosol. Transketolase (EC 2.2.1.1), encoded by 1169286.3.1377_42.peg. KEGG R01830; MetaNetX MNXR104869.
- alpha-D-Ribose 5-phosphate + D-xylulose 5-phosphate(2-) <=> Glyceraldehyde 3-phosphate + Sedoheptulose 7-phosphate in the cytosol. Transketolase (EC 2.2.1.1), encoded by 1169286.3.1377_42.peg. MetaNetX MNXR104868.
- ATP + Sedoheptulose 7-phosphate => ADP + proton + Sedoheptulose 1,7-bisphosphate in the cytosol. ATPSedoheptulose 7-phosphate 1-phosphotransferase (EC 2.7.1.11), encoded by WMC_RS08025 or WMC_RS06575. MetaNetX MNXR4174.
- 6-Phospho-D-gluconate + Nicotinamide adenine dinucleotide phosphate => Carbon dioxide + Nicotinamide adenine dinucleotide phosphate - reduced + D-ribulose 5-phosphate(2-) in the cytosol. Phosphogluconate Dehydrogenase (EC 1.1.1.351, 1.1.1.44), encoded by 1169286.3.2697_18.peg or 1169286.3.919_18.peg. Rhea 10119; KEGG R01528; MetaNetX MNXR100389.
- D-ribulose 5-phosphate(2-) <=> D-xylulose 5-phosphate(2-) in the cytosol. Ribulose 5-Phosphate 3-Epimerase (EC 5.1.3.1), encoded by (WMC_RS10115 or WP_002354925.1 or WMC_RS16910) or (WP_002356893.1 or WMC_RS12955). KEGG R01529; MetaNetX MNXR104083.
- alpha-D-Ribose 5-phosphate <=> D-ribulose 5-phosphate(2-) in the cytosol. Ribose-5-Phosphate Isomerase (EC 5.3.1.6), encoded by 1169286.3.188_39.peg. MetaNetX MNXR104084.
- ATP + 2-deoxy-D-ribose => 2-deoxy-D-ribose 5-phosphate(2-) + ADP + proton in the cytosol. Deoxyribokinase (EC 2.7.1.15), encoded by WP_002355101.1 or WMC_RS16150. Rhea 30874; KEGG R02750; MetaNetX MNXR97781.
- 2-Deoxy-D-ribose 1-phosphate <=> 2-deoxy-D-ribose 5-phosphate(2-) in the cytosol. 2-Deoxy-D-Ribose 1-Phosphate 1, 5-Phosphomutase Ec:5.4.2.7, encoded by WMC_RS04245 or WP_002356179.1. MetaNetX MNXR4396.
- D-Glucose 6-phosphate + Nicotinamide adenine dinucleotide phosphate => 6-phospho-D-glucono-1,5-lactone + proton + Nicotinamide adenine dinucleotide phosphate - reduced in the cytosol. glucose 6-phosphate dehydrogenase, encoded by WMC_RS07815 or WP_002355906.1.
- 6-phospho-D-glucono-1,5-lactone + Water => 6-Phospho-D-gluconate + proton in the cytosol. 6-Phosphogluconolactonase (EC 3.1.1.31), encoded by 1169286.3.1689_32.peg. Rhea 12559; KEGG R02035; MetaNetX MNXR102539.
- D-glucose [extracellular space] + Water [extracellular space] + Ubiquinone-8 [cytosol] => D-gluconate [extracellular space] + proton [extracellular space] + Ubiquinol-8 [cytosol]. Glucose dehydrogenase (ubiquinone-8 as acceptor), no gene assigned. MetaNetX MNXR94190.
- beta D-glucose + Nicotinamide adenine dinucleotide <=> Gluconolactone + proton + Nicotinamide adenine dinucleotide - reduced in the cytosol. beta-D-Glucose:NAD+ 1-oxoreductase (EC 1.1.1.47), encoded by 1169286.3.118_16.peg. MetaNetX MNXR14840.
- beta D-glucose + Nicotinamide adenine dinucleotide phosphate <=> Gluconolactone + proton + Nicotinamide adenine dinucleotide phosphate - reduced in the cytosol. beta-D-Glucose:NADP+ 1-oxoreductase (EC 1.1.1.47), encoded by 1169286.3.118_16.peg. MetaNetX MNXR6068.
- Sedoheptulose + ATP <=> Sedoheptulose 1-phosphate + ADP + proton in the cytosol. ATP:Sedoheptulose 1-Phosphotransferase (EC 2.7.1.3), encoded by WMC_RS04175. KEGG R03819.
- alpha-D-Ribose 1-phosphate <=> alpha-D-Ribose 5-phosphate in the cytosol. Phosphopentomutase (EC 5.4.2.-, 5.4.2.2, 5.4.2.7), encoded by (WMC_RS04245 or WP_002356179.1) or (WP_002389419.1 or WMC_RS17095 or WMC_RS07535 or WP_002411188.1). MetaNetX MNXR103115.
- ATP + alpha-D-Ribose 5-phosphate <=> AMP + proton + 5-Phospho-alpha-D-ribose 1-diphosphate in the cytosol. Phosphoribosylpyrophosphate Synthetase (EC 2.7.6.1), encoded by WP_002381060.1 or WMC_RS17105 or WMC_RS12685. MetaNetX MNXR103215.
- ATP + D-ribose => ADP + proton + alpha-D-Ribose 5-phosphate in the cytosol. Ribokinase (EC 2.7.1.15), encoded by WMC_RS16150 or WP_002355101.1. MetaNetX MNXR103431.
- ATP + D-ribulose => ADP + proton + D-ribulose 5-phosphate(2-) in the cytosol. D-Ribulokinase (EC 2.7.1.47), encoded by WMC_RS15350 or WP_002411313.1.

Genes: WP_002362994.1, WP_002355101.1, WMC_RS16150, WMC_RS04205, WMC_RS08705, WMC_RS07815, WP_002355906.1, WMC_RS13665, 1169286.3.2697_18.peg, 1169286.3.919_18.peg, WMC_RS17385, 1169286.3.118_16.peg, WMC_RS04175, WMC_RS08025, WMC_RS06575, 1169286.3.1689_32.peg, WMC_RS04245, WP_002356179.1, WP_002389419.1, WMC_RS17095, WMC_RS07535, WP_002411188.1, WP_002381060.1, WMC_RS17105, WMC_RS12685, WMC_RS15350, WP_002411313.1, WMC_RS10115, WP_002354925.1, WMC_RS16910, WP_002356893.1, WMC_RS12955, 1169286.3.188_39.peg, 1169286.3.2023_41.peg, 1169286.3.1377_42.peg